Tryptophan metabolism in Sinorhizobium meliloti (strain SM11)
Subsystem of Path2Models BMID000000142306, a genome-scale metabolic model of Sinorhizobium meliloti (strain SM11). It holds 11 reactions and 22 genes.
The model assigns no subsystems; reactions are grouped by the KEGG pathway of their KEGG reaction, so a group may be only a fragment of its pathway. Arrows are two-way because the pipeline did not curate directions.

reaction | equation | compartment | EC | gene rule | PMID
(S)-3-Hydroxybutanoyl-CoA hydro-lyase | H2O + crotonoyl-CoA(4-) ⇌ (S)-3-hydroxybutanoyl-CoA(4-) | intracellular | 4.2.1.-, 4.2.1.116, 4.2.1.17, 4.2.1.55 | SM11_chr0159 or SM11_chr3846 or SM11_pD0173 | -
(S)-3-Hydroxybutanoyl-CoA:NAD+ oxidoreductase | H(+) + NADH(2-) + acetoacetyl-CoA(4-) ⇌ (S)-3-hydroxybutanoyl-CoA(4-) + NAD(+) | intracellular | 1.1.1.157, 1.1.1.211, 1.1.1.35 | SM11_chr0159 or SM11_chr2806 | -
2-oxoadipate dehydrogenase complex | CoA + 2-oxoadipate(2-) + NAD(+) ⇌ NADH(2-) + CO(2) + glutaryl-CoA(5-) | intracellular | 1.2.1.52, 1.2.4.2, 1.8.1.4, 2.3.1.61 | SM11_chr3232 | -
Glutaryl-CoA:(acceptor) 2,3-oxidoreductase (decarboxylating) | CO(2) + crotonoyl-CoA(4-) + a reduced electron-transfer flavoprotein ⇌ Electron-transferring flavoprotein + glutaryl-CoA(5-) | intracellular | 1.3.8.6, 1.3.99.7 | SM11_pD0748 | -
Indole-3-acetaldehyde:NAD+ oxidoreductase | H2O + indole-3-acetaldehyde + NAD(+) ⇌ 2 H(+) + NADH(2-) + indole-3-acetate | intracellular | 1.2.1.3 | SM11_chr3413 or SM11_pC0618 or SM11_pD0414 | -
Indole-3-acetamide amidohydrolase | H2O + indole-3-acetamide ⇌ NH4(+) + indole-3-acetate | intracellular | 3.5.1.4 | SM11_pC0019 or SM11_pC0302 | -
5-Hydroxyindoleacetaldehyde:NAD+ oxidoreductase | 2 H(+) + NADH(2-) + (5-hydroxyindol-3-yl)acetate ⇌ (5-hydroxyindol-3-yl)acetaldehyde + H2O + NAD(+) | intracellular | 1.2.1.3 | SM11_chr3413 or SM11_pC0618 or SM11_pD0414 | -
5-hydroxyindoleacetaldehyde:oxygen oxidoreductase | H(+) + (5-hydroxyindol-3-yl)acetate + hydrogen peroxide ⇌ (5-hydroxyindol-3-yl)acetaldehyde + H2O + dioxygen | intracellular | 1.2.3.1 | SM11_chr3413 or SM11_pC0618 or SM11_pD0414 | -
R02670 | 2 H(+) + 2 hydrogen peroxide + 2 superoxide + Cinnavalininate ⇌ 2 3-hydroxyanthranilate + 4 dioxygen | intracellular | 1.11.1.21, 1.11.1.6 | SM11_chr0418 or SM11_pD0040 or SM11_pC0012 | -
Acetyl-CoA:acetyl-CoA C-acetyltransferase | CoA + acetoacetyl-CoA(4-) ⇌ 2 acetyl-CoA(4-) | intracellular | 2.3.1.16, 2.3.1.9 | SM11_chr0160 or SM11_chr0541 or SM11_chr1715 or SM11_chr3390 or SM11_pC0858 or SM11_pC1218 | -
Indole-3-acetamide hydro-lyase | indole-3-acetamide ⇌ indole-3-acetonitrile + H2O | intracellular | 4.2.1.84 | SM11_chr1213 or SM11_chr1214 | -